# Cardiolipin Biosynthesis CL(18:1(9Z)/20:3(11Z,14Z,17Z)/16:1(9Z)/14:0) (SMP0654160)

Organism: Rattus norvegicus
Category: Metabolite Pathway / Metabolic
Propagated by homology from SMP0215367

## Description
Cardiolipin (CL) is an important component of the inner mitochondrial membrane where it constitutes about 20% of the total lipid composition. It is essential for the optimal function of numerous enzymes that are involved in mitochondrial energy metabolism (Wikipedia). Cardiolipin biosynthesis occurs mainly in the mitochondria, but there also exists an alternative synthesis route for CDP-diacylglycerol that takes place in the endoplasmic reticulum. This second route may supplement this pathway. All membrane-localized enzymes are coloured dark green in the image. First, dihydroxyacetone phosphate (or glycerone phosphate) from glycolysis is used by the cytosolic enzyme glycerol-3-phosphate dehydrogenase [NAD(+)] to synthesize sn-glycerol 3-phosphate. Second, the mitochondrial outer membrane enzyme glycerol-3-phosphate acyltransferase esterifies an acyl-group to the sn-1 position of sn-glycerol 3-phosphate to form 1-acyl-sn-glycerol 3-phosphate (lysophosphatidic acid or LPA). Third, the enzyme 1-acyl-sn-glycerol-3-phosphate acyltransferase converts LPA into phosphatidic acid (PA or 1,2-diacyl-sn-glycerol 3-phosphate) by esterifying an acyl-group to the sn-2 position of the glycerol backbone. PA is then transferred to the inner mitochondrial membrane to continue cardiolipin synthesis. Fourth, magnesium-dependent phosphatidate cytidylyltransferase catalyzes the conversion of PA into CDP-diacylglycerol. Fifth, CDP-diacylglycerol--glycerol-3-phosphate 3-phosphatidyltransferase synthesizes phosphatidylglycerophosphate (PGP). Sixth, phosphatidylglycerophosphatase and protein-tyrosine phosphatase dephosphorylates PGP to form phosphatidylglycerol (PG). Last, cardiolipin synthase catalyzes the synthesis of cardiolipin by transferring a phosphatidyl group from a second CDP-diacylglycerol to PG. It requires a divalent metal cation cofactor.

## References
PMID 15057822, PMID 22673903, PMID 15489334, PMID 15632090